One subsystem of Path2Models BMID000000142558, a genome-scale metabolic model of Bacillus amyloliquefaciens IT-45: 8 reactions and 9 genes.
The model assigns no subsystems; reactions are grouped by the KEGG pathway of their KEGG reaction, so a group may be only a fragment of its pathway. Arrows are two-way because the pipeline did not curate directions.

1. ATP:D-glucose 6-phosphotransferase, EC 2.7.1.1, 2.7.1.2
   H(+) + beta-D-glucose 6-phosphate(2-) + ADP <-> ATP + D-glucopyranose  (intracellular)
   Genes: KSO_007795

2. 1D-myo-Inositol 3-phosphate phosphohydrolase, EC 3.1.3.25
   H2O + 1D-myo-inositol 3-phosphate(2-) <-> myo-inositol + phosphate  (intracellular)
   Genes: KSO_012090 or KSO_018595

3. myo-Inositol:NAD+ 2-oxidoreductase, EC 1.1.1.18
   H(+) + NADH(2-) + 2,4,6/3,5-pentahydroxycyclohexanone <-> myo-inositol + NAD(+)  (intracellular)
   Genes: KSO_000730

4. dTDP-6-deoxy-L-talose:NADP+ 4-oxidoreductase, EC 1.1.1.133, 1.1.1.134
   H(+) + dTDP-4-dehydro-6-deoxy-L-mannose(2-) + NADPH <-> NADP(+) + dTDP-6-deoxy-beta-L-mannose  (intracellular)
   Genes: KSO_001550

5. dTDP-4-dehydro-6-deoxy-D-glucose 3,5-epimerase, EC 5.1.3.13
   dTDP-4-dehydro-6-deoxy-L-mannose(2-) <-> dTDP-4-dehydro-6-deoxy-alpha-D-glucose  (intracellular)
   Genes: KSO_001555

6. dTDPglucose 4,6-hydro-lyase, EC 4.2.1.46
   H2O + dTDP-4-dehydro-6-deoxy-alpha-D-glucose <-> dTDP-alpha-D-glucose  (intracellular)
   Genes: KSO_001545

7. dTTP:alpha-D-glucose-1-phosphate thymidylyltransferase, EC 2.7.7.24, 2.7.7.33
   H(+) + diphosphate(3-) + dTDP-alpha-D-glucose <-> H(+) + dTTP(3-) + alpha-D-glucose 1-phosphate(2-)  (intracellular)
   Genes: KSO_001540

8. alpha-D-Glucose 1-phosphate 1,6-phosphomutase, EC 5.4.2.2, 5.4.2.5
   beta-D-glucose 6-phosphate(2-) <-> alpha-D-glucose 1-phosphate(2-)  (intracellular)
   Genes: KSO_015090

Genes: KSO_007795, KSO_012090, KSO_018595, KSO_001550, KSO_001555, KSO_001545, KSO_001540, KSO_015090, KSO_000730

Subsystem: Streptomycin biosynthesis